Glyoxylate and dicarboxylate metabolism in Acidaminococcus intestini RyC-MR95
Subsystem of panAcidaminococcus_intestini (opencobra/cobratoolbox), a genome-scale metabolic model of Acidaminococcus intestini RyC-MR95. It holds 13 reactions and 8 genes.

- Carbon dioxide + glycolaldehyde → proton + 3-hydroxypyruvate in the cytosol. Glycoaldehyde:CO2 ligase, no gene assigned.
- 2-phosphonatoglycolate(3-) + Water → glycolate + hydrogenphosphate in the cytosol. Phosphoglycolate Phosphatase (EC 3.1.3.18), encoded by 568816.8.peg.1988 or 568816.8.peg.1649.
- glycolate + O2 → glyoxylate + Hydrogen peroxide in the cytosol. Glycolate oxidase (EC 1.1.3.15), encoded by 568816.8.peg.225.
- glyoxylate + Water + Nicotinamide adenine dinucleotide → 2 proton + Nicotinamide adenine dinucleotide - reduced + oxalate(2-) in the cytosol. Glyoxylate Oxidase, encoded by 568816.8.peg.2333.
- glycolate + Ubiquinone-8 → glyoxylate + Ubiquinol-8 in the cytosol. Glycolate oxidase, encoded by 568816.8.peg.225.
- glycolate + Menaquinone 8 → glyoxylate + Menaquinol 8 in the cytosol. Glycolate oxidase, encoded by 568816.8.peg.225.
- 2-Demethylmenaquinone 8 + glycolate → 2-Demethylmenaquinol 8 + glyoxylate in the cytosol. Glycolate oxidase, encoded by 568816.8.peg.225.
- proton + L-tartrate → Carbon dioxide + D-glycerate in the cytosol. (R,R)-tartrate carboxy-lyase (D-glycerate-forming), irreversible, encoded by 568816.8.peg.550 and 568816.8.peg.550.
- 2-Hydroxy-3-oxopropanoate + proton + Nicotinamide adenine dinucleotide - reduced ⇌ D-glycerate + Nicotinamide adenine dinucleotide in the cytosol. tartronate semialdehyde reductase (EC 1.1.1, 1.1.1.60), encoded by 568816.8.peg.232.
- 2-Hydroxy-3-oxopropanoate + proton + Nicotinamide adenine dinucleotide phosphate - reduced ⇌ D-glycerate + Nicotinamide adenine dinucleotide phosphate in the cytosol. tartronate semialdehyde reductase, NADP, encoded by 568816.8.peg.232.
- L-tartrate → Water + Oxaloacetate in the cytosol. L(+)-tartrate dehydratase (EC 4.2.1.32), encoded by 568816.8.peg.902 or 568816.8.peg.901.
- Nicotinamide adenine dinucleotide + L-tartrate ⇌ proton + Nicotinamide adenine dinucleotide - reduced + Oxaloglycolate in the cytosol. tartrate dehydrogenase (EC 1.1.1.93), encoded by 568816.8.peg.550 and 568816.8.peg.550.
- Nicotinamide adenine dinucleotide + meso-Tartrate ⇌ proton + Nicotinamide adenine dinucleotide - reduced + Oxaloglycolate in the cytosol. meso-Tartaric acid:NAD+ oxidoreductase (EC 1.1.1.93), encoded by 568816.8.peg.550 and 568816.8.peg.550.